Lysine degradation in an organism or community that the file does not name
Subsystem of iMF721_SMBL3FBC2 (mfondi/CDKL5_recombinant_production), a genome-scale metabolic model of an organism or community that the file does not name. It holds 3 reactions and 7 genes.
The model file names no subsystems; reactions are grouped by the subsystem or pathway that their identifiers have in BiGG, VMH, KEGG or MetaCyc, so a group may be only a fragment of its pathway.

reaction | equation | compartment | EC | gene rule | PMID
Butanoyl-CoA:(acceptor) 2,3-oxidoreductase | NAD + Butyryl-CoA ⇌ NADH + H+ + Crotonyl-CoA | cytosol | 1.3.1.44 | PSHA_RS16655 or (PSHA_RS04430 and PSHA_RS09640 and PSHA_RS10515) or PSHA_RS09485 or PSHA_RS04325 | -
6-Amino-2-oxohexanoate cyclation | 2-Oxo-6-aminocaproate → H2O + H+ + delta1-Piperideine-2-carboxylate | cytosol | - | none (spontaneous) | -
L-Lysine 2,3-aminomutase | L-Lysine ⇌ L-beta-Lysine | cytosol | 5.4.3.2 | PSHA_RS02295 | -